SRR9219885.asm1 (Gibbons-Lab/2021_microbiome_course_data): Glutathione metabolism
Organism: an organism or community that the file does not name
3 reactions and 4 genes.
The model file names no subsystems; reactions are grouped by the subsystem or pathway that their identifiers have in BiGG, VMH, KEGG or MetaCyc, so a group may be only a fragment of its pathway.

- 2 Reduced glutathione + Hydrogen peroxide => Oxidized glutathione + 2 H2O in the extracellular space. Glutathione peroxidase (EC 1.11.1.9), encoded by k141_139_20.
- 2 Reduced glutathione + Hydrogen peroxide => Oxidized glutathione + 2 H2O in the cytosol. Glutathione peridoxase (EC 1.11.1.9), encoded by k141_139_20 or k141_224_22 or k141_270_41.
- Reduced glutathione + H2O => Cys Gly + L-Glutamate in the cytosol. Glutathione hydralase (periplasmic) (EC 3.4.19.13), encoded by k141_170_105.